AGORA2 Streptococcus pneumoniae 2070035: Purine synthesis
Organism: Streptococcus pneumoniae 2070035
11 reactions and 10 genes.

reaction | equation | compartment | EC | gene rule | PMID
ADSL1r: adenylsuccinate lyase | N6-(1,2-Dicarboxyethyl)-AMP <=> AMP + Fumarate | cytosol | 4.3.2.2 | AMCSP03_RS03665 | -
ADSL2r: adenylosuccinate lyase | (S)-2-[5-Amino-1-(5-phospho-D-ribosyl)imidazole-4-carboxamido]succinate <=> 5-Amino-1-(5-Phospho-D-ribosyl)imidazole-4-carboxamide + Fumarate | cytosol | 4.3.2.2 | AMCSP03_RS03665 | -
AICART: Phosphoribosylaminoimidazolecarboxamide Formyltransferase | 10-Formyltetrahydrofolate + 5-Amino-1-(5-Phospho-D-ribosyl)imidazole-4-carboxamide <=> 5-Formamido-1-(5-phospho-D-ribosyl)imidazole-4-carboxamide + 5,6,7,8-Tetrahydrofolate | cytosol | 2.1.2.3 | 914131.3.85_12.peg | -
IMPC: IMP Cyclohydrolase | H2O + IMP <=> 5-Formamido-1-(5-phospho-D-ribosyl)imidazole-4-carboxamide | cytosol | 2.1.2.3, 3.5.4.10 | 914131.3.85_12.peg | -
GLUPRT: Glutamine Phosphoribosyldiphosphate Amidotransferase | L-glutamine + H2O + 5-Phospho-alpha-D-ribose 1-diphosphate => L-glutamate + Diphosphate + 5-Phospho-beta-D-ribosylamine | cytosol | 2.4.2.14 | 914131.3.81.peg | -
PRAGS: phosphoribosylglycinamide synthetase | ATP + Glycine + 5-Phospho-beta-D-ribosylamine => ADP + N1-(5-Phospho-D-ribosyl)glycinamide + H+ + phosphate | cytosol | 6.3.4.13 | 914131.3.86.peg | -
GARFTi: phosphoribosylglycinamide formyltransferase, irreversible | 10-Formyltetrahydrofolate + N1-(5-Phospho-D-ribosyl)glycinamide => N2-Formyl-N1-(5-phospho-D-ribosyl)glycinamide + H+ + 5,6,7,8-Tetrahydrofolate | cytosol | 2.1.2.2 | 914131.3.83_3.peg | -
PRFGS: Phosphoribosylformylglycinamidine Synthase | ATP + N2-Formyl-N1-(5-phospho-D-ribosyl)glycinamide + L-glutamine + H2O => ADP + 2-(Formamido)-N1-(5-phospho-D-ribosyl)acetamidine + L-glutamate + H+ + phosphate | cytosol | 6.3.5.3 | 914131.3.80_5_6.peg or 914131.3.80_5_6.peg | -
PRAIS: phosphoribosylaminoimidazole synthase | ATP + 2-(Formamido)-N1-(5-phospho-D-ribosyl)acetamidine => ADP + 5-amino-1-(5-phospho-D-ribosyl)imidazole + 2 H+ + phosphate | cytosol | 6.3.3.1 | 914131.3.82_8.peg | -
AIRC4: Phosphoribosylaminoimidazole carboxylase | 5-amino-1-(5-phospho-D-ribosyl)imidazole + ATP + Bicarbonate => 5-amino-1-(5-phospho-D-ribosyl)imidazole-4-carboxylate + ADP + H+ + phosphate | cytosol | 4.1.1.21 | 914131.3.87_22.peg or 914131.3.88_9.peg | -
PRASCSi: phosphoribosylaminoimidazolesuccinocarboxamide synthase | 5-amino-1-(5-phospho-D-ribosyl)imidazole-4-carboxylate + L-aspartate + ATP => (S)-2-[5-Amino-1-(5-phospho-D-ribosyl)imidazole-4-carboxamido]succinate + ADP + H+ + phosphate | cytosol | 6.3.2.6 | 914131.3.79_10.peg | -